Glycolysis/gluconeogenesis in Providencia alcalifaciens PAL 1
Subsystem of AGORA2 Providencia alcalifaciens PAL 1, a genome-scale metabolic model of Providencia alcalifaciens PAL 1, version 2.01. It holds 33 reactions and 30 genes.
Reactions are grouped by the subsystem they have in other AGORA2 strains.

reaction | equation | compartment | EC | gene rule | PMID
ALCD2x: alcohol dehydrogenase (ethanol) | Ethanol + NAD+ <-> Acetaldehyde + H+ + NADH | cytoplasm | 1.1.1.1, 1.1.1.71 | HMPREF1566_RS03345 | -
ALDD2x: Aldehyde Dehydrogenase (Acetaldehyde, NAD) | Acetaldehyde + H2O + NAD+ -> Acetate + 2 H+ + NADH | cytoplasm | 1.2.1.3, 1.2.1.5 | HMPREF1566_RS04585 | -
ACS: Acetyl Coenzyme A Synthetase | Acetate + ATP + CoA -> Acetyl-CoA + AMP + Diphosphate | cytoplasm | 6.2.1.1 | HMPREF1566_RS04910 | -
PDHbr: pyruvate dehydrogenase (dihydrolipoamide) reversible | S-Acetyldihydrolipoamide + CoA <-> Acetyl-CoA + dihydrolipoamide | cytoplasm | 2.3.1.12 | HMPREF1566_RS14965 | -
PDHc: pyruvate dehydrogenase (dihydrolipoamide dehydrogenase) | dihydrolipoamide + NAD+ -> H+ + lipoamide + NADH | cytoplasm | 1.8.1.4 | HMPREF1566_RS14960 or HMPREF1566_RS14960 | -
ALDD2y: Aldehyde Dehydrogenase (Acetaldehyde, NADP) | Acetaldehyde + H2O + NADP+ -> Acetate + 2 H+ + NADPH | cytoplasm | 1.2.1.-, 1.2.1.4, 1.2.1.5 | HMPREF1566_RS15575 or HMPREF1566_RS03905 | -
THMPPC: Thiamin diphosphate carboxylase | Acetaldehyde + Thiamine diphosphate <-> Hydroxy ethyl Thiamin diphosphate | cytoplasm | - | HMPREF1566_RS19075 or HMPREF1566_RS19060 | -
ALDD8x: aldehyde dehydrogenase D glyceraldehyde NAD | D-Glyceraldehyde + H2O + NAD+ -> D-glycerate + 2 H+ + NADH | cytoplasm | - | HMPREF1566_RS04585 | -
ENO: Enolase | D-Glycerate 2-phosphate <-> H2O + Phosphoenolpyruvate | cytoplasm | 4.2.1.11 | HMPREF1566_RS18765 | -
PYK: Pyruvate Kinase | ADP + H+ + Phosphoenolpyruvate -> ATP + Pyruvate | cytoplasm | 2.7.1.40 | HMPREF1566_RS04395 or HMPREF1566_RS05595 | -
PPS: phosphoenolpyruvate synthase | ATP + H2O + Pyruvate -> AMP + 2 H+ + Phosphoenolpyruvate + phosphate | cytoplasm | 2.7.9.2 | HMPREF1566_RS05655 | -
r0122: GTP:Pyruvate O2-Phosphotransferase | GDP + H+ + Phosphoenolpyruvate -> GTP + Pyruvate | cytoplasm | 2.7.1.40 | HMPREF1566_RS04395 or HMPREF1566_RS05595 | -
r0153: CTP:Pyruvate O2-Phosphotransferase | CDP + H+ + Phosphoenolpyruvate -> CTP + Pyruvate | cytoplasm | 2.7.1.40 | HMPREF1566_RS04395 or HMPREF1566_RS05595 | -
r0165: UTP:Pyruvate O2-Phosphotransferase | H+ + Phosphoenolpyruvate + UDP -> Pyruvate + UTP | cytoplasm | 2.7.1.40 | HMPREF1566_RS05595 or HMPREF1566_RS04395 | -
r0280: DATP:Pyruvate O2-Phosphotransferase | dADP + H+ + Phosphoenolpyruvate -> dATP + Pyruvate | cytoplasm | 2.7.1.40 | HMPREF1566_RS05595 or HMPREF1566_RS04395 | -
r0413: DATP:Pyruvate O2-Phosphotransferase | dGDP + H+ + Phosphoenolpyruvate -> dGTP + Pyruvate | cytoplasm | 2.7.1.40 | HMPREF1566_RS04395 or HMPREF1566_RS05595 | -
FRUK: fructose-1-phosphate kinase | ATP + D-Fructose 1-phosphate -> ADP + D-Fructose 1,6-bisphosphate + H+ | cytoplasm | 2.7.1.56 | HMPREF1566_RS02085 | -
FBA: Fructose-Bisphosphate Aldolase | D-Fructose 1,6-bisphosphate <-> Dihydroxyacetone phosphate + Glyceraldehyde 3-phosphate | cytoplasm | 4.1.2.13 | HMPREF1566_RS08535 | -
TPI: Triose-Phosphate Isomerase | Dihydroxyacetone phosphate <-> Glyceraldehyde 3-phosphate | cytoplasm | 5.3.1.1 | HMPREF1566_RS12105 | -
GAPD: Glyceraldehyde-3-Phosphate Dehydrogenase | Glyceraldehyde 3-phosphate + NAD+ + phosphate <-> 3-Phospho-D-glyceroyl phosphate + H+ + NADH | cytoplasm | 1.2.1.12, 1.2.1.59 | HMPREF1566_RS03250 | -
ACYP: Acylphosphatase | 3-Phospho-D-glyceroyl phosphate + H2O -> 3-Phospho-D-glycerate + H+ + phosphate | cytoplasm | 3.6.1.7 | HMPREF1566_RS06960 | -
PGK: Phosphoglycerate Kinase | 3-Phospho-D-glycerate + ATP <-> 3-Phospho-D-glyceroyl phosphate + ADP | cytoplasm | 2.7.2.3 | HMPREF1566_RS08530 | -
PGM: Phosphoglycerate Mutase | D-Glycerate 2-phosphate <-> 3-Phospho-D-glycerate | cytoplasm | 5.4.2.1, 5.4.2.11, 5.4.2.12 | HMPREF1566_RS09695 or HMPREF1566_RS07940 | -
FBP: Fructose-Bisphosphatase | D-Fructose 1,6-bisphosphate + H2O -> D-Fructose 6-phosphate + phosphate | cytoplasm | 3.1.3.11 | HMPREF1566_RS06050 or HMPREF1566_RS13720 | -
G6PI3: beta-D-Glucose 6-phosphate ketol-isomerase | beta-D-glucose 6-phosphate <-> D-Fructose 6-phosphate | cytoplasm | 5.3.1.9 | HMPREF1566_RS10290 | -
PFK: Phosphofructokinase | ATP + D-Fructose 6-phosphate -> ADP + D-Fructose 1,6-bisphosphate + H+ | cytoplasm | 2.7.1.11 | HMPREF1566_RS12120 | -
PGI: Glucose-6-Phosphate Isomerase | D-Glucose 6-phosphate <-> D-Fructose 6-phosphate | cytoplasm | 5.3.1.9 | HMPREF1566_RS10290 | -
G1PPi: Glucose-1-phosphatase, irreversible | D-Glucose 1-phosphate + H2O -> D-glucose + phosphate | cytoplasm | - | HMPREF1566_RS06710 or HMPREF1566_RS16200 | -
GALM1r: aldose 1-epimerase (glucose), reversible | beta D-glucose <-> D-glucose | cytoplasm | 5.1.3.3 | HMPREF1566_RS14765 | -
HEX1: Hexokinase (D-Glucose:ATP) | ATP + D-glucose -> ADP + D-Glucose 6-phosphate + H+ | cytoplasm | 2.7.1.1, 2.7.1.2 | - | -
PGMT: Phosphoglucomutase | D-Glucose 1-phosphate <-> D-Glucose 6-phosphate | cytoplasm | 5.4.2.2, 5.4.2.5, 5.4.2.8 | HMPREF1566_RS07195 | -
GLGC: glucose-1-phosphate adenylyltransferase | ATP + D-Glucose 1-phosphate + H+ -> ADP alpha-D-glucoside(2-) + Diphosphate | cytoplasm | 2.7.7.27 | HMPREF1566_RS13150 | -
PFK_2: Phosphofructokinase | ATP + D-Tagatose 6-phosphate -> ADP + H+ + D-Tagatose 1,6-biphosphate | cytoplasm | 2.7.1.11 | HMPREF1566_RS12120 | -

Genes: HMPREF1566_RS04910, HMPREF1566_RS06960, HMPREF1566_RS03345, HMPREF1566_RS04585, HMPREF1566_RS15575, HMPREF1566_RS03905, HMPREF1566_RS18765, HMPREF1566_RS08535, HMPREF1566_RS06050, HMPREF1566_RS13720, HMPREF1566_RS02085, HMPREF1566_RS06710, HMPREF1566_RS16200, HMPREF1566_RS10290, HMPREF1566_RS14765, HMPREF1566_RS03250, HMPREF1566_RS13150, HMPREF1566_RS14965, HMPREF1566_RS14960, HMPREF1566_RS12120, HMPREF1566_RS08530, HMPREF1566_RS09695, HMPREF1566_RS07940, HMPREF1566_RS07195, HMPREF1566_RS05655, HMPREF1566_RS04395, HMPREF1566_RS05595, HMPREF1566_RS19075, HMPREF1566_RS19060, HMPREF1566_RS12105